De Novo Triacylglycerol Biosynthesis TG(18:1(9Z)/22:1(13Z)/22:5(7Z,10Z,13Z,16Z,19Z)) (SMP0090619, PW091639)

Organism: Rattus norvegicus
Category: Metabolic

Description:
A triglyceride (TG, triacylglycerol, TAG, or triacylglyceride) is an ester derived from glycerol and three fatty acids. Triglycerides are the main constituents of body fat in humans and other animals, as well as vegetable fat. They are also present in the blood to enable the bidirectional transference of adipose fat and blood glucose from the liver, and are a major component of human skin oils (Wikipedia). De novo biosynthesis of triglycerides is also known as the phosphatidic acid pathway, and it is mainly associated with the liver and adipose tissue. All membrane-localized enzymes are coloured dark green in the image. First, dihydroxyacetone phosphate (or glycerone phosphate) from glycolysis is used by the cytosolic enzyme glycerol-3-phosphate dehydrogenase [NAD(+)] to synthesize sn-glycerol 3-phosphate. Second, the mitochondrial outer membrane enzyme glycerol-3-phosphate acyltransferase esterifies an acyl-group to the sn-1 position of sn-glycerol 3-phosphate to form 1-acyl-sn-glycerol 3-phosphate (lysophosphatidic acid or LPA). The next three steps are localized to the endoplasmic reticulum membrane. The enzyme 1-acyl-sn-glycerol-3-phosphate acyltransferase converts LPA into phosphatidic acid (1,2-diacyl-sn-glycerol 3-phosphate) by esterifying an acyl-group to the sn-2 position of the glycerol backbone. Next, magnesium-dependent phosphatidate phosphatase catalyzes the conversion of phosphatidic acid into diacylglycerol. Last, the enzyme diacylglycerol O-acyltransferase synthesizes triacylglycerol from diacylglycerol and a fatty acyl-CoA.

Reactions and transport:
1. NADH + Dihydroxyacetone phosphate + Hydrogen Ion => NAD + Glycerol 3-phosphate; catalysed by Glycerol-3-phosphate dehydrogenase [NAD(+)], cytoplasmic (Gpd1l)
2. Oleoyl-CoA + Glycerol 3-phosphate => Coenzyme A + LPA(18:1(9Z)/0:0); catalysed by Glycerol-3-phosphate acyltransferase 2, mitochondrial (Gpat2)
3. Transport: LPA(18:1(9Z)/0:0) [Mitochondrial Outer Membrane] => LPA(18:1(9Z)/0:0) [Endoplasmic Reticulum Membrane]
4. LPA(18:1(9Z)/0:0) + Erucoyl-CoA => Coenzyme A + PA(18:1(9Z)/22:1(13Z)); catalysed by 1-acylglycerol-3-phosphate O-acyltransferase 1
5. Water + PA(18:1(9Z)/22:1(13Z)) => DG(18:1(9Z)/22:1(13Z)/0:0) + Phosphate; catalysed by Lipin 2
6. Clupanodonoyl-CoA + DG(18:1(9Z)/22:1(13Z)/0:0) => Coenzyme A + TG(18:1(9Z)/22:1(13Z)/22:5(7Z,10Z,13Z,16Z,19Z)); catalysed by Diacylglycerol O-acyltransferase (Dgat1)

Linked pathways:
Glycolysis via Dihydroxyacetone phosphate

Proteins:
Glycerol-3-phosphate dehydrogenase [NAD(+)] (Gpd1l, D3ZAP9); Glycerol-3-phosphate acyltransferase 2, mitochondrial (Gpat2, D3ZI76); 1-acylglycerol-3-phosphate O-acyltransferase 1; Lipin 2; Diacylglycerol O-acyltransferase 1 (Dgat1, Q9ERM3)

Metabolites:
Clupanodonoyl-CoA; Coenzyme A; DG(18:1(9Z)/22:1(13Z)/0:0); Dihydroxyacetone phosphate; Erucoyl-CoA; Glycerol 3-phosphate; Hydrogen Ion; LPA(18:1(9Z)/0:0); NAD; NADH; Oleoyl-CoA; PA(18:1(9Z)/22:1(13Z)); Phosphate; TG(18:1(9Z)/22:1(13Z)/22:5(7Z,10Z,13Z,16Z,19Z)); Water